Valine, leucine and isoleucine degradation in Cellvibrio japonicus (strain Ueda107)
Subsystem of Path2Models BMID000000140293, a genome-scale metabolic model of Cellvibrio japonicus (strain Ueda107). It holds 14 reactions and 14 genes.
The model assigns no subsystems; reactions are grouped by the KEGG pathway of their KEGG reaction, so a group may be only a fragment of its pathway. Arrows are two-way because the pipeline did not curate directions.

1. acetyl-CoA:propanoyl-CoA 2-C-acetyltransferase, EC 2.3.1.16, 2.3.1.9
   CoA + 2-methylacetoacetyl-CoA(4-) <=> acetyl-CoA(4-) + propionyl-CoA(4-)  (intracellular)
   Genes: CJA_1693

2. (S)-3-hydroxy-3-methylglutaryl-CoA acetoacetate-lyase (acetyl-CoA-forming), EC 4.1.3.4
   acetoacetate + acetyl-CoA(4-) <=> (3S)-3-hydroxy-3-methylglutaryl-CoA(5-)  (intracellular)
   Genes: CJA_2967 or MetaCyc_GHIT_2958_MONOMER

3. L-Isoleucine:oxygen oxidoreductase (deaminating), EC 1.4.3.2
   H2O + L-isoleucine zwitterion + dioxygen <=> NH4(+) + hydrogen peroxide + (S)-3-methyl-2-oxovalerate  (intracellular)
   Genes: CJA_0501

4. L-Isoleucine:2-oxoglutarate aminotransferase, EC 2.6.1.42, 2.6.1.67
   2-oxoglutarate + L-isoleucine zwitterion <=> (S)-3-methyl-2-oxovalerate + L-glutamate  (intracellular)
   Genes: CJA_0501 or MetaCyc_GHIT_501_MONOMER

5. R07603, EC 1.2.4.4
   2 H(+) + (S)-3-methyl-2-oxovalerate + Thiamine diphosphate <=> CO(2) + 2-Methyl-1-hydroxybutyl-TPP  (intracellular)
   Genes: CJA_1507 or CJA_3573

6. R07604, EC 1.2.4.4
   H(+) + [Dihydrolipoyllysine-residue (2-methylpropanoyl)transferase] S-(2-methylbutanoyl)dihydrolipoyllysine + Thiamine diphosphate <=> 2-Methyl-1-hydroxybutyl-TPP + Enzyme N6-(lipoyl)lysine  (intracellular)
   Genes: CJA_1507 or CJA_3573

7. enzyme N6-(dihydrolipoyl)lysine:NAD+ oxidoreductase, EC 1.8.1.4
   H(+) + NADH(2-) + Enzyme N6-(lipoyl)lysine <=> dihydrolipoylprotein + NAD(+)  (intracellular)
   Genes: CJA_1507 or CJA_3573 or CJA_1505 or CJA_1506 or CJA_1336 or CJA_1337

8. (S)-2-methylbutanoyl-CoA:enzyme N6-(dihydrolipoyl)lysine S-(2-methylbutanoyl)transferase, EC 2.3.1.168
   dihydrolipoylprotein + 2-methylbutanoyl-CoA <=> CoA + [Dihydrolipoyllysine-residue (2-methylpropanoyl)transferase] S-(2-methylbutanoyl)dihydrolipoyllysine  (intracellular)
   Genes: CJA_1507 or CJA_3573

9. L-leucine:NAD+ oxidoreductase (deaminating), EC 1.4.1.9
   H(+) + NADH(2-) + NH4(+) + 4-methyl-2-oxopentanoate <=> L-leucine zwitterion + H2O + NAD(+)  (intracellular)
   Genes: CJA_0501

10. L-Leucine:2-oxoglutarate aminotransferase, EC 2.6.1.42, 2.6.1.6, 2.6.1.67
   4-methyl-2-oxopentanoate + L-glutamate <=> L-leucine zwitterion + 2-oxoglutarate  (intracellular)
   Genes: CJA_0501 or MetaCyc_GHIT_501_MONOMER

11. L-Valine:2-oxoglutarate aminotransferase, EC 2.6.1.42, 2.6.1.6
   3-methyl-2-oxobutanoate + L-glutamate <=> L-valine zwitterion + 2-oxoglutarate  (intracellular)
   Genes: CJA_0501 or CJA_2280 or CJA_2373 or MetaCyc_GHIT_501_MONOMER

12. L-3-amino-isobutanoate:2-oxoglutarate aminotransferase, EC 2.6.1.22
   2-oxoglutarate + (S)-3-aminoisobutyric acid zwitterion <=> L-glutamate + (S)-methylmalonate semialdehyde  (intracellular)
   Genes: CJA_3257

13. 3-Hydroxy-2-methylpropanoate:NAD+ oxidoreductase, EC 1.1.1.31, 1.1.1.35
   3-hydroxy-2-isobutyrate + NAD(+) <=> H(+) + NADH(2-) + (S)-methylmalonate semialdehyde  (intracellular)

14. L-Valine:NAD+ oxidoreductase(deaminating), EC 1.4.1.23, 1.4.1.9
   H(+) + NADH(2-) + NH4(+) + 3-methyl-2-oxobutanoate <=> L-valine zwitterion + H2O + NAD(+)  (intracellular)
   Genes: CJA_0501 or CJA_2280 or CJA_2373

Genes: CJA_1507, CJA_3573, CJA_1505, CJA_1506, CJA_1336, CJA_1337, CJA_2967, MetaCyc_GHIT_2958_MONOMER, CJA_0501, CJA_2280, CJA_2373, MetaCyc_GHIT_501_MONOMER, CJA_1693, CJA_3257